# Cardiolipin Biosynthesis CL(a-13:0/i-18:0/i-16:0/a-15:0)[rac] (SMP0460604)

Organism: Homo sapiens
Category: Metabolite Pathway / Metabolic

## Description
Cardiolipin (CL) is an important component of the inner mitochondrial membrane where it constitutes about 20% of the total lipid composition. It is essential for the optimal function of numerous enzymes that are involved in mitochondrial energy metabolism (Wikipedia). Cardiolipin biosynthesis occurs mainly in the mitochondria, but there also exists an alternative synthesis route for CDP-diacylglycerol that takes place in the endoplasmic reticulum. This second route may supplement this pathway. All membrane-localized enzymes are coloured dark green in the image. First, dihydroxyacetone phosphate (or glycerone phosphate) from glycolysis is used by the cytosolic enzyme glycerol-3-phosphate dehydrogenase [NAD(+)] to synthesize sn-glycerol 3-phosphate. Second, the mitochondrial outer membrane enzyme glycerol-3-phosphate acyltransferase esterifies an acyl-group to the sn-1 position of sn-glycerol 3-phosphate to form 1-acyl-sn-glycerol 3-phosphate (lysophosphatidic acid or LPA). Third, the enzyme 1-acyl-sn-glycerol-3-phosphate acyltransferase converts LPA into phosphatidic acid (PA or 1,2-diacyl-sn-glycerol 3-phosphate) by esterifying an acyl-group to the sn-2 position of the glycerol backbone. PA is then transferred to the inner mitochondrial membrane to continue cardiolipin synthesis. Fourth, magnesium-dependent phosphatidate cytidylyltransferase catalyzes the conversion of PA into CDP-diacylglycerol. Fifth, CDP-diacylglycerol--glycerol-3-phosphate 3-phosphatidyltransferase synthesizes phosphatidylglycerophosphate (PGP). Sixth, phosphatidylglycerophosphatase and protein-tyrosine phosphatase dephosphorylates PGP to form phosphatidylglycerol (PG). Last, cardiolipin synthase catalyzes the synthesis of cardiolipin by transferring a phosphatidyl group from a second CDP-diacylglycerol to PG. It requires a divalent metal cation cofactor.

## Proteins
Glycerol-3-phosphate dehydrogenase [NAD(+)], cytoplasmic (GPD1, P21695); 1-Acyl-sn-glycerol-3-phosphate acyltransferase epsilon (AGPAT5, Q9NUQ2); Phosphatidate cytidylyltransferase 2 (CDS2, O95674); CDP-diacylglycerol--glycerol-3-phosphate 3-phosphatidyltransferase, mitochondrial (PGS1, Q32NB8); Phosphatidylglycerophosphatase and protein-tyrosine phosphatase 1 (PTPMT1, Q8WUK0); Cardiolipin synthase (CRLS1, Q9UJA2); Glycerol-3-phosphate acyltransferase

## Genes in the diagram
GPAM

## Metabolites
Anteisotridecanoyl-CoA; CDP-DG(a-13:0/i-18:0); CDP-DG(i-16:0/a-15:0); Coenzyme A; Cytidine monophosphate; Cytidine triphosphate; Dihydroxyacetone phosphate; Glycerol 3-phosphate; Hydrogen Ion; Isooctadecanoyl-CoA; LysoPA(a-13:0/0:0); NAD; NADH; PA(a-13:0/i-18:0); PG(16:0/16:0); PGP(a-13:0/i-18:0); Phosphate; Pyrophosphate; Water

## Reactions among these elements
1. Dihydroxyacetone phosphate + NADH => Glycerol 3-phosphate + NAD; catalyst: Glycerol-3-phosphate dehydrogenase [NAD(+)], cytoplasmic (GPD1)
2. Anteisotridecanoyl-CoA + Glycerol 3-phosphate => Coenzyme A + LysoPA(a-13:0/0:0); catalyst: Glycerol-3-phosphate acyltransferase (GPAM)
3. LysoPA(a-13:0/0:0) + Isooctadecanoyl-CoA => PA(a-13:0/i-18:0) + Coenzyme A; catalyst: 1-Acyl-sn-glycerol-3-phosphate acyltransferase epsilon (AGPAT5)
4. Cytidine triphosphate + PA(a-13:0/i-18:0) => Pyrophosphate + CDP-DG(a-13:0/i-18:0); catalyst: Phosphatidate cytidylyltransferase 2 (CDS2)
5. CDP-DG(a-13:0/i-18:0) + Glycerol 3-phosphate => PGP(a-13:0/i-18:0) + Cytidine monophosphate; catalyst: CDP-diacylglycerol--glycerol-3-phosphate 3-phosphatidyltransferase, mitochondrial (PGS1)

## References
PMID 16678169, PMID 21173190, PMID 22409430, PMID 18238778, PMID 16460752, PMID 24549054, PMID 7772607, PMID 14702039, PMID 17974005